Pathway: Microbial metabolism in diverse environments - Bordetella pertussis CS (part 1 of 2)
KEGG pathway bpc01120
Organism: Bordetella pertussis CS (Prokaryotes > Bacteria > Betaproteobacteria > Bordetella)
Genes are placed on KEGG's reference pathway by orthology. The organism may not use every step.
Class: Pathway map

Methylcitrate cycle (module M00982, complete in this genome):
1) Oxaloacetate + Propanoyl-CoA <=> 2-Methylcitrate. 2-Methylcitrate + CoA <=> Propanoyl-CoA + Oxaloacetate + H2O (R00931, EC 2.3.3.5). Catalysed by 2-methylcitrate synthase: prpC (BPTD_2325).
2) 2-Methylcitrate <=> 2-Methyl-trans-aconitate. 2-Methylcitrate <=> 2-Methyl-trans-aconitate + H2O (R11263, EC 4.2.1.117). Catalysed by 2-methylcitrate dehydratase (2-methyl-trans-aconitate forming): acnA (BPTD_2326).
3) 2-Methyl-trans-aconitate <=> (Z)-But-2-ene-1,2,3-tricarboxylate (R11264, EC 5.3.3.-). Catalysed by 2-methylaconitate isomerase: BPTD_2327.
  Alternative to steps 2-3: 2-Methylcitrate <=> (Z)-But-2-ene-1,2,3-tricarboxylate. 2-Methylcitrate <=> (Z)-But-2-ene-1,2,3-tricarboxylate + H2O (R04424, EC 4.2.1.79). Catalysed by 2-methylcitrate dehydratase: prpD (BPTD_2328).
4) (Z)-But-2-ene-1,2,3-tricarboxylate <=> (2S,3R)-3-Hydroxybutane-1,2,3-tricarboxylate. (2S,3R)-3-Hydroxybutane-1,2,3-tricarboxylate <=> (Z)-But-2-ene-1,2,3-tricarboxylate + H2O (R04425, EC 4.2.1.99). Catalysed by aconitate hydratase 2 / 2-methylisocitrate dehydratase: acnB (BPTD_1991); aconitate hydratase A / 2-methylisocitrate dehydratase: acnA (BPTD_1984).
5) (2S,3R)-3-Hydroxybutane-1,2,3-tricarboxylate <=> Succinate. (2S,3R)-3-Hydroxybutane-1,2,3-tricarboxylate <=> Pyruvate + Succinate (R00409, EC 4.1.3.30). Catalysed by isocitrate/methylisocitrate lyase: aceA (BPTD_2052).
6) Succinate <=> Fumarate. Quinone + Succinate <=> Hydroquinone + Fumarate (R02164, EC 1.3.5.1). Catalysed by succinate dehydrogenase flavoprotein subunit: sdhA (BPTD_2319); succinate dehydrogenase iron-sulfur subunit: sdhB (BPTD_2318); succinate dehydrogenase cytochrome b subunit: sdhC (BPTD_2321); succinate dehydrogenase membrane anchor subunit: sdhD (BPTD_2320).
7) Fumarate <=> (S)-Malate. (S)-Malate <=> Fumarate + H2O (R01082, EC 4.2.1.2). Catalysed by fumarate hydratase, class II: fumC (BPTD_0281).
8) (S)-Malate <=> Oxaloacetate. (S)-Malate + NAD+ <=> Oxaloacetate + NADH + H+ (R00342, EC 1.1.1.37). Catalysed by malate dehydrogenase: mdH (BPTD_2323).

Pentose phosphate pathway, non-oxidative phase, fructose-6P => ribose-5P (module M00007, complete in this genome):
1) D-Fructose 6-phosphate + D-Glyceraldehyde 3-phosphate <=> D-Erythrose 4-phosphate + D-Xylulose 5-phosphate (R01067, EC 2.2.1.1). Catalysed by transketolase: tktA (BPTD_0994).
2) D-Erythrose 4-phosphate + D-Fructose 6-phosphate <=> Sedoheptulose 7-phosphate + D-Glyceraldehyde 3-phosphate. Sedoheptulose 7-phosphate + D-Glyceraldehyde 3-phosphate <=> D-Erythrose 4-phosphate + D-Fructose 6-phosphate (R08575, EC 2.2.1.2). Catalysed by transaldolase: talB (BPTD_1435).
3) Sedoheptulose 7-phosphate + D-Glyceraldehyde 3-phosphate <=> D-Ribose 5-phosphate + D-Xylulose 5-phosphate (R01641, EC 2.2.1.1). Catalysed by transketolase: tktA.
4) D-Xylulose 5-phosphate <=> D-Ribulose 5-phosphate. D-Ribulose 5-phosphate <=> D-Xylulose 5-phosphate (R01529, EC 5.1.3.1). Catalysed by ribulose-phosphate 3-epimerase: rpe (BPTD_3225).
5) D-Ribulose 5-phosphate <=> D-Ribose 5-phosphate. D-Ribose 5-phosphate <=> D-Ribulose 5-phosphate (R01056, EC 5.3.1.6). Catalysed by ribose 5-phosphate isomerase A: rpiA (BPTD_2298).

Phosphate acetyltransferase-acetate kinase pathway, acetyl-CoA => acetate (module M00579, complete in this genome):
1) Acetyl-CoA <=> Acetyl phosphate. Acetyl-CoA + Orthophosphate <=> CoA + Acetyl phosphate (R00230, EC 2.3.1.8). Catalysed by phosphate acetyltransferase: BPTD_0999.
2) Acetyl phosphate <=> Acetate. ATP + Acetate <=> ADP + Acetyl phosphate (R00315, EC 2.7.2.1). Catalysed by acetate kinase: ackA (BPTD_0998).

Reductive pentose phosphate cycle (Calvin cycle) (module M00165, partly present):
1) CO2 + D-Ribulose 1,5-bisphosphate <=> 3-Phospho-D-glycerate. Reaction R00024. No gene is listed for this step.
2) 3-Phospho-D-glycerate <=> 3-Phospho-D-glyceroyl phosphate. ATP + 3-Phospho-D-glycerate <=> ADP + 3-Phospho-D-glyceroyl phosphate (R01512, EC 2.7.2.3). Catalysed by phosphoglycerate kinase: pgk (BPTD_0996).
3) 3-Phospho-D-glyceroyl phosphate <=> D-Glyceraldehyde 3-phosphate. D-Glyceraldehyde 3-phosphate + Orthophosphate + NAD+ <=> 3-Phospho-D-glyceroyl phosphate + NADH + H+ (R01061, EC 1.2.1.12). Catalysed by glyceraldehyde 3-phosphate dehydrogenase (phosphorylating): gap (BPTD_0995).
4) D-Glyceraldehyde 3-phosphate <=> Glycerone phosphate (R01015, EC 5.3.1.1). Catalysed by triosephosphate isomerase (TIM): tpiA (BPTD_0800).
5) D-Glyceraldehyde 3-phosphate + Glycerone phosphate <=> D-Fructose 1,6-bisphosphate. D-Fructose 1,6-bisphosphate <=> Glycerone phosphate + D-Glyceraldehyde 3-phosphate (R01068, EC 4.1.2.13). Catalysed by fructose-bisphosphate aldolase, class II: fba (BPTD_1501).
6) D-Fructose 1,6-bisphosphate <=> D-Fructose 6-phosphate. D-Fructose 1,6-bisphosphate + H2O <=> D-Fructose 6-phosphate + Orthophosphate (R00762, EC 3.1.3.11). Catalysed by fructose-1,6-bisphosphatase I: fbp (BPTD_0865).
7) D-Fructose 6-phosphate + D-Glyceraldehyde 3-phosphate <=> D-Erythrose 4-phosphate + D-Xylulose 5-phosphate. Reaction R01067 (tktA), as in step 1 of module M00007.
8) D-Erythrose 4-phosphate + Glycerone phosphate <=> Sedoheptulose 1,7-bisphosphate. Sedoheptulose 1,7-bisphosphate <=> Glycerone phosphate + D-Erythrose 4-phosphate (R01829, EC 4.1.2.13). Catalysed by fructose-bisphosphate aldolase, class II: fba.
9) From the product of step 7: D-Erythrose 4-phosphate + D-Fructose 6-phosphate <=> Sedoheptulose 7-phosphate + D-Glyceraldehyde 3-phosphate. Reaction R08575 (talB), as in step 2 of module M00007.
10) From the product of step 8: Sedoheptulose 1,7-bisphosphate <=> Sedoheptulose 7-phosphate. Reaction R01845. No gene is listed for this step.
11) Sedoheptulose 7-phosphate + D-Glyceraldehyde 3-phosphate <=> D-Ribose 5-phosphate + D-Xylulose 5-phosphate. Reaction R01641 (tktA), as in step 3 of module M00007.
12) D-Ribose 5-phosphate <=> D-Ribulose 5-phosphate. Reaction R01056 (rpiA), as in step 5 of module M00007.
13) From the product of step 11: D-Xylulose 5-phosphate <=> D-Ribulose 5-phosphate. Reaction R01529 (rpe), as in step 4 of module M00007.
14) D-Ribulose 5-phosphate <=> D-Ribulose 1,5-bisphosphate. Reaction R01523. No gene is listed for this step.

Reductive citrate cycle (Arnon-Buchanan cycle) (module M00173, partly present):
1) Acetyl-CoA <=> Pyruvate. Reaction R01196 or R10866. No gene is listed for this step.
2) Pyruvate <=> Phosphoenolpyruvate. ATP + Pyruvate + H2O <=> AMP + Phosphoenolpyruvate + Orthophosphate (R00199, EC 2.7.9.2). Catalysed by pyruvate, water dikinase: ppsA (BPTD_1420).
3) Phosphoenolpyruvate <=> Oxaloacetate. Orthophosphate + Oxaloacetate <=> H2O + Phosphoenolpyruvate + CO2 (R00345, EC 4.1.1.31). Catalysed by phosphoenolpyruvate carboxylase: ppc (BPTD_0213).
4) Oxaloacetate <=> (S)-Malate. Reaction R00342 (mdH), as in step 8 of module M00982.
5) (S)-Malate <=> Fumarate. Reaction R01082 (fumC), as in step 7 of module M00982.
6) Fumarate <=> Succinate. Reaction R02164 (sdhA, sdhB, sdhC, sdhD), as in step 6 of module M00982.
7) Succinate <=> Succinyl-CoA. ATP + Succinate + CoA <=> ADP + Orthophosphate + Succinyl-CoA (R00405, EC 6.2.1.5). Catalysed by succinyl-CoA synthetase alpha subunit: sucD (BPTD_2500); succinyl-CoA synthetase beta subunit: sucC (BPTD_2501).
8) Succinyl-CoA <=> 2-Oxoglutarate. Reaction R01197. No gene is listed for this step.
9) 2-Oxoglutarate <=> Isocitrate. Isocitrate + NADP+ <=> 2-Oxoglutarate + CO2 + NADPH + H+ (R00267, EC 1.1.1.42). Catalysed by isocitrate dehydrogenase: icd (BPTD_2445).
10) Isocitrate <=> cis-Aconitate. Isocitrate <=> cis-Aconitate + H2O (R01900, EC 4.2.1.3). Catalysed by aconitate hydratase 2 / 2-methylisocitrate dehydratase: acnB; aconitate hydratase A / 2-methylisocitrate dehydratase: acnA.
11) cis-Aconitate <=> Citrate. Citrate <=> cis-Aconitate + H2O (R01325, EC 4.2.1.3). Catalysed by aconitate hydratase 2 / 2-methylisocitrate dehydratase: acnB; aconitate hydratase A / 2-methylisocitrate dehydratase: acnA.
12) Citrate <=> (3S)-Citryl-CoA. Reaction R01322. No gene is listed for this step.
13) (3S)-Citryl-CoA <=> Oxaloacetate + Acetyl-CoA. Reaction R00354. No gene is listed for this step.

Methylaspartate cycle (module M00740, partly present):
1) Oxaloacetate + Acetyl-CoA <=> Citrate. Citrate + CoA <=> Acetyl-CoA + H2O + Oxaloacetate (R00351, EC 2.3.3.1, 2.3.3.5). Catalysed by citrate synthase: BPTD_1338, gltA (BPTD_2316); 2-methylcitrate synthase: prpC.
2) Citrate <=> cis-Aconitate. Reaction R01325 (acnB, acnA), as in step 11 of module M00173.
3) cis-Aconitate <=> Isocitrate. Reaction R01900 (acnB, acnA), as in step 10 of module M00173.
4) Isocitrate <=> Oxalosuccinate. Isocitrate + NADP+ <=> Oxalosuccinate + NADPH + H+ (R01899, EC 1.1.1.42). Catalysed by isocitrate dehydrogenase: icd.
5) Oxalosuccinate <=> 2-Oxoglutarate. Oxalosuccinate <=> 2-Oxoglutarate + CO2 (R00268, EC 1.1.1.42). Catalysed by isocitrate dehydrogenase: icd.
6) 2-Oxoglutarate <=> L-Glutamate. L-Glutamate + NADP+ + H2O <=> 2-Oxoglutarate + Ammonia + NADPH + H+ (R00248, EC 1.4.1.13, 1.4.1.3, 1.4.1.4). Catalysed by glutamate dehydrogenase (NAD(P)+): gdhA (BPTD_1833); glutamate dehydrogenase (NADP+): gdhA (BPTD_0363); glutamate synthase (NADPH) large chain: gltB (BPTD_3698); glutamate synthase (NADPH) small chain: gltD (BPTD_3699).
7) L-Glutamate <=> L-threo-3-Methylaspartate. Reaction R00262. No gene is listed for this step.
8) L-threo-3-Methylaspartate <=> Mesaconate. L-threo-3-Methylaspartate <=> Mesaconate + Ammonia (R03696, EC 4.3.1.2). Catalysed by methylaspartate ammonia-lyase: BPTD_0804, BPTD_3139.
9) Mesaconate <=> 2-Methylfumaryl-CoA. Reaction R10904. No gene is listed for this step.
10) 2-Methylfumaryl-CoA <=> L-erythro-3-Methylmalyl-CoA. Reaction R05076. No gene is listed for this step.
11) L-erythro-3-Methylmalyl-CoA <=> Glyoxylate. Reaction R00934. No gene is listed for this step.
12) Glyoxylate + Acetyl-CoA <=> L-Malyl-CoA. Reaction R00473. No gene is listed for this step.
13) L-Malyl-CoA <=> (S)-Malate. Reaction R10612. No gene is listed for this step.
14) (S)-Malate <=> Oxaloacetate. Reaction R00342 (mdH), as in step 8 of module M00982.

Pentose phosphate pathway (Pentose phosphate cycle) (module M00004, partly present):
1) beta-D-Glucose 6-phosphate <=> D-Glucono-1,5-lactone 6-phosphate. Reaction R02736 or R10907. No gene is listed for this step.
2) D-Glucono-1,5-lactone 6-phosphate <=> 6-Phospho-D-gluconate. Reaction R02035. No gene is listed for this step.
3) 6-Phospho-D-gluconate <=> D-Ribulose 5-phosphate. Reaction R01528 or R10221. No gene is listed for this step.
4) D-Ribulose 5-phosphate <=> D-Xylulose 5-phosphate. Reaction R01529 (rpe), as in step 4 of module M00007.
5) From the product of step 3: D-Ribulose 5-phosphate <=> D-Ribose 5-phosphate. Reaction R01056 (rpiA), as in step 5 of module M00007.
6) D-Ribose 5-phosphate + D-Xylulose 5-phosphate <=> Sedoheptulose 7-phosphate + D-Glyceraldehyde 3-phosphate. Reaction R01641 (tktA), as in step 3 of module M00007.
7) Sedoheptulose 7-phosphate + D-Glyceraldehyde 3-phosphate <=> D-Erythrose 4-phosphate + D-Fructose 6-phosphate. Reaction R08575 (talB), as in step 2 of module M00007.
8) D-Erythrose 4-phosphate + D-Xylulose 5-phosphate <=> D-Fructose 6-phosphate + D-Glyceraldehyde 3-phosphate. Reaction R01067 (tktA), as in step 1 of module M00007.
9) D-Fructose 6-phosphate <=> alpha-D-Glucose 6-phosphate. alpha-D-Glucose 6-phosphate <=> D-Fructose 6-phosphate (R13199, EC 5.3.1.9). Catalysed by glucose-6-phosphate isomerase: pgi (BPTD_1941), pgi (BPTD_3104).
10) alpha-D-Glucose 6-phosphate <=> beta-D-Glucose 6-phosphate (R02739, EC 5.3.1.9). Catalysed by glucose-6-phosphate isomerase: pgi.

Phenylacetate degradation, phenylaxetate => acetyl-CoA/succinyl-CoA (module M00878, partly present):
1) Phenylacetic acid <=> Phenylacetyl-CoA. ATP + Phenylacetic acid + CoA <=> AMP + Diphosphate + Phenylacetyl-CoA (R02539, EC 6.2.1.30). Catalysed by phenylacetate-CoA ligase: paaK (BPTD_2632), BPTD_3150.
2) Phenylacetyl-CoA <=> 2-(1,2-Epoxy-1,2-dihydrophenyl)acetyl-CoA. Phenylacetyl-CoA + Oxygen + NADPH + H+ <=> 2-(1,2-Epoxy-1,2-dihydrophenyl)acetyl-CoA + H2O + NADP+ (R09838, EC 1.14.13.149). Catalysed by ring-1,2-phenylacetyl-CoA epoxidase subunit PaaA: paaA (BPTD_2641); ring-1,2-phenylacetyl-CoA epoxidase subunit PaaB: paaB (BPTD_2640); ring-1,2-phenylacetyl-CoA epoxidase subunit PaaC: paaC (BPTD_2639); ring-1,2-phenylacetyl-CoA epoxidase subunit PaaD: paaD (BPTD_2638).
3) 2-(1,2-Epoxy-1,2-dihydrophenyl)acetyl-CoA <=> 2-Oxepin-2(3H)-ylideneacetyl-CoA (R09837, EC 5.3.3.18). Catalysed by 2-(1,2-epoxy-1,2-dihydrophenyl)acetyl-CoA isomerase: BPTD_0432, BPTD_0642, BPTD_1760, paaG (BPTD_1785), BPTD_2060, paaG (BPTD_2634).
4) 2-Oxepin-2(3H)-ylideneacetyl-CoA <=> 3-Oxo-5,6-dehydrosuberyl-CoA semialdehyde. Reaction R09836. No gene is listed for this step.
5) 3-Oxo-5,6-dehydrosuberyl-CoA semialdehyde <=> 3-Oxo-5,6-dehydrosuberyl-CoA. Reaction R09820. No gene is listed for this step.
6) 3-Oxo-5,6-dehydrosuberyl-CoA <=> 5-Carboxy-2-pentenoyl-CoA. 3-Oxo-5,6-dehydrosuberyl-CoA + CoA <=> 5-Carboxy-2-pentenoyl-CoA + Acetyl-CoA (R09839, EC 2.3.1.223). Catalysed by 2-(1,2-epoxy-1,2-dihydrophenyl)acetyl-CoA isomerase: BPTD_0432, BPTD_0642, BPTD_1760, paaG, BPTD_2060.
7) 5-Carboxy-2-pentenoyl-CoA <=> (3S)-3-Hydroxyadipyl-CoA. 5-Carboxy-2-pentenoyl-CoA + H2O <=> (3S)-3-Hydroxyadipyl-CoA (R06942, EC 4.2.1.17). Catalysed by enoyl-CoA hydratase: BPTD_3236.
8) (3S)-3-Hydroxyadipyl-CoA <=> 3-Oxoadipyl-CoA. (3S)-3-Hydroxyadipyl-CoA + NAD+ <=> 3-Oxoadipyl-CoA + NADH + H+ (R06941, EC 1.1.1.157). Catalysed by 3-hydroxybutyryl-CoA dehydrogenase: BPTD_0215.
9) 3-Oxoadipyl-CoA <=> Succinyl-CoA. Succinyl-CoA + Acetyl-CoA <=> CoA + 3-Oxoadipyl-CoA (R00829, EC 2.3.1.16, 2.3.1.174). Catalysed by acetyl-CoA acyltransferase: BPTD_0675; 3-oxoadipyl-CoA thiolase: BPTD_2715.

Nicotinate degradation, nicotinate => fumarate (module M00622, partly present):
1) Nicotinate <=> 6-Hydroxynicotinate. Nicotinate + H2O + 2 Ferricytochrome <=> 6-Hydroxynicotinate + 2 Ferrocytochrome + 2 H+ (R09473, EC 1.17.2.1). Catalysed by nicotinate dehydrogenase subunit A: BPTD_1925.
2) 6-Hydroxynicotinate <=> 2,5-Dihydroxypyridine. 6-Hydroxynicotinate + NADH + Oxygen + H+ <=> 2,5-Dihydroxypyridine + NAD+ + CO2 + H2O (R08764, EC 1.14.13.114). Catalysed by 6-hydroxynicotinate 3-monooxygenase: BPTD_1926.
3) 2,5-Dihydroxypyridine <=> N-Formylmaleamic acid. 2,5-Dihydroxypyridine + Oxygen <=> N-Formylmaleamic acid (R09125, EC 1.13.11.9). Catalysed by 2,5-dihydroxypyridine 5,6-dioxygenase: BPTD_0590, BPTD_1929.
4) N-Formylmaleamic acid <=> Maleamate. Reaction R09126. No gene is listed for this step.
5) Maleamate <=> Maleic acid. Maleic acid + Ammonia <=> Maleamate + H2O (R03540, EC 3.5.1.107). Catalysed by maleamate amidohydrolase: BPTD_0591, BPTD_1930.
6) Maleic acid <=> Fumarate (R01087, EC 5.2.1.1). Catalysed by maleate isomerase: maiA (BPTD_0588), maiA (BPTD_1927), BPTD_3448.

Ectoine biosynthesis, aspartate => ectoine (module M00033, partly present):
1) L-Aspartate <=> 4-Phospho-L-aspartate. ATP + L-Aspartate <=> ADP + 4-Phospho-L-aspartate (R00480, EC 2.7.2.4). Catalysed by aspartate kinase: ask (BPTD_1885).
2) 4-Phospho-L-aspartate <=> L-Aspartate 4-semialdehyde. L-Aspartate 4-semialdehyde + Orthophosphate + NADP+ <=> 4-Phospho-L-aspartate + NADPH + H+ (R02291, EC 1.2.1.11). Catalysed by aspartate-semialdehyde dehydrogenase: asd (BPTD_1467).
3) L-Aspartate 4-semialdehyde <=> L-2,4-Diaminobutanoate. Reaction R06977. No gene is listed for this step.
4) L-2,4-Diaminobutanoate <=> N(gamma)-Acetyldiaminobutyrate. L-2,4-Diaminobutanoate + Acetyl-CoA <=> N(gamma)-Acetyldiaminobutyrate + CoA (R06978, EC 2.3.1.178). Catalysed by L-2,4-diaminobutyric acid acetyltransferase: ectA (BPTD_2179).
5) N(gamma)-Acetyldiaminobutyrate <=> Ectoine. Reaction R06979. No gene is listed for this step.

Catechol ortho-cleavage, catechol => 3-oxoadipate (module M00568, partly present):
1) Catechol <=> cis,cis-Muconate. Reaction R00817. No gene is listed for this step.
2) cis,cis-Muconate <=> (S)-5-Oxo-2,5-dihydrofuran-2-acetate. Reaction R06989. No gene is listed for this step.
3) (S)-5-Oxo-2,5-dihydrofuran-2-acetate <=> 2-Oxo-2,3-dihydrofuran-5-acetate (R06990, EC 5.3.3.4). Catalysed by muconolactone D-isomerase: catC2 (BPTD_0221).
4) 2-Oxo-2,3-dihydrofuran-5-acetate <=> 3-Oxoadipate. 2-Oxo-2,3-dihydrofuran-5-acetate + H2O <=> 3-Oxoadipate (R02991, EC 3.1.1.24). Catalysed by 3-oxoadipate enol-lactonase: catD2 (BPTD_0223).

Further reactions:
  Acetyl-CoA <=> Malonyl-CoA. ATP + Acetyl-CoA + HCO3- <=> ADP + Orthophosphate + Malonyl-CoA (R00742, EC 6.4.1.2). Catalysed by acetyl-CoA carboxylase, biotin carboxylase subunit: accC (BPTD_0885), fabG (BPTD_2964); acetyl-CoA carboxylase carboxyl transferase subunit alpha: accA (BPTD_1882); acetyl-CoA carboxylase carboxyl transferase subunit beta: accD (BPTD_3538); acetyl-CoA carboxylase biotin carboxyl carrier protein: BPTD_0879, fabE (BPTD_2965).
  3-Hydroxypropionyl-CoA <=> Propenoyl-CoA. 3-Hydroxypropionyl-CoA <=> Propenoyl-CoA + H2O (R03045, EC 4.2.1.17). Catalysed by enoyl-CoA hydratase: BPTD_3236.
  Propenoyl-CoA <=> Propanoyl-CoA. Propanoyl-CoA + NADP+ <=> Propenoyl-CoA + NADPH + H+ (R00919, EC 1.3.1.-). Catalysed by acrylyl-CoA reductase (NADPH): BPTD_0666.
  2-Methylfumaryl-CoA <=> 3-Methylfumaryl-CoA (R09283, EC 5.4.1.3). Catalysed by 2-methylfumaryl-CoA isomerase: BPTD_0450.
  Crotonoyl-CoA <=> (S)-3-Hydroxybutanoyl-CoA. (S)-3-Hydroxybutanoyl-CoA <=> Crotonoyl-CoA + H2O (R03026, EC 4.2.1.17). Catalysed by enoyl-CoA hydratase: BPTD_3236.
  (S)-3-Hydroxybutanoyl-CoA <=> Acetoacetyl-CoA. (S)-3-Hydroxybutanoyl-CoA + NAD+ <=> Acetoacetyl-CoA + NADH + H+ (R01975, EC 1.1.1.35). Catalysed by 3-hydroxyacyl-CoA dehydrogenase: BPTD_0676.
  Acetoacetyl-CoA <=> Acetyl-CoA. 2 Acetyl-CoA <=> CoA + Acetoacetyl-CoA (R00238, EC 2.3.1.16, 2.3.1.9). Catalysed by acetyl-CoA C-acetyltransferase: BPTD_0327, BPTD_0437, BPTD_0486, BPTD_0675, BPTD_2027, BPTD_2066, BPTD_2517.
  2-Hydroxymuconate <=> gamma-Oxalocrotonate (R03966, EC 5.3.2.6). Catalysed by 4-oxalocrotonate tautomerase: BPTD_0553, BPTD_2026.
  2-Hydroxy-5-methyl-cis,cis-muconate <=> 2-Oxo-5-methyl-cis-muconate (R05389, EC 5.3.2.6). Catalysed by 4-oxalocrotonate tautomerase: BPTD_0553, BPTD_2026.
  Acetoacetyl-CoA <=> (R)-3-Hydroxybutanoyl-CoA. (R)-3-Hydroxybutanoyl-CoA + NADP+ <=> Acetoacetyl-CoA + NADPH + H+ (R01977, EC 1.1.1.36). Catalysed by acetoacetyl-CoA reductase: fabG (BPTD_1142).
  (R)-3-Hydroxybutanoyl-CoA <=> Crotonoyl-CoA. (R)-3-Hydroxybutanoyl-CoA <=> Crotonoyl-CoA + H2O (R03027, EC 4.2.1.55). Catalysed by 3-hydroxybutyryl-CoA dehydratase: BPTD_2515.
  5-Aminopentanoate <=> 5-Oxopentanoate. 5-Aminopentanoate + 2-Oxoglutarate <=> 5-Oxopentanoate + L-Glutamate (R02274, EC 2.6.1.48). Catalysed by 4-aminobutyrate aminotransferase / (S)-3-amino-2-methylpropionate transaminase / 5-aminovalerate transaminase: BPTD_2257.
  5-Oxopentanoate <=> Glutarate. 5-Oxopentanoate + NAD+ + H2O <=> Glutarate + NADH + H+ (R02401, EC 1.2.1.20). Catalysed by succinate-semialdehyde dehydrogenase / glutarate-semialdehyde dehydrogenase: gabD (BPTD_0759), gabD (BPTD_0915), gabD (BPTD_1946), BPTD_3570.
  Glutarate <=> Glutaryl-CoA. Glutarate + Succinyl-CoA <=> Glutaryl-CoA + Succinate (R13035, EC 2.8.3.-). Catalysed by glutaryl-CoA transferase: BPTD_1757.
  Glutaryl-CoA <=> Crotonoyl-CoA. Glutaryl-CoA + Electron-transferring flavoprotein <=> Crotonoyl-CoA + Reduced electron-transferring flavoprotein + CO2 (R02488, EC 1.3.8.6). Catalysed by glutaryl-CoA dehydrogenase: gcdH (BPTD_1519).
  Delta1-Piperideine-2-carboxylate <=> L-Pipecolate. L-Pipecolate + NADP+ <=> Delta1-Piperideine-2-carboxylate + NADPH + H+ (R02203, EC 1.5.1.21). Catalysed by delta1-piperideine-2-carboxylate reductase: BPTD_2478.
  Glycine <=> L-Serine. 5,10-Methylenetetrahydrofolate + Glycine + H2O <=> Tetrahydrofolate + L-Serine (R00945, EC 2.1.2.1). Catalysed by glycine hydroxymethyltransferase: glyA (BPTD_2921).
  Hydroxypyruvate <=> D-Glycerate. D-Glycerate + NAD+ <=> Hydroxypyruvate + NADH + H+ (R01388, EC 1.1.1.81). Catalysed by glyoxylate/hydroxypyruvate reductase: BPTD_0249, BPTD_2263.
  D-Glycerate <=> 2-Phospho-D-glycerate. D-Glycerate + ATP <=> 2-Phospho-D-glycerate + ADP (R08572, EC 2.7.1.165). Catalysed by glycerate 2-kinase: garK (BPTD_3289).
  2-Phospho-D-glycerate <=> Phosphoenolpyruvate. 2-Phospho-D-glycerate <=> Phosphoenolpyruvate + H2O (R00658, EC 4.2.1.11). Catalysed by enolase 1/2/3: eno (BPTD_2343).
  trans-Cinnamate <=> cis-3-(3-Carboxyethenyl)-3,5-cyclohexadiene-1,2-diol. trans-Cinnamate + Oxygen + NADH + H+ <=> cis-3-(3-Carboxyethenyl)-3,5-cyclohexadiene-1,2-diol + NAD+ (R06783, EC 1.14.12.19). Catalysed by 3-phenylpropionate/trans-cinnamate dioxygenase ferredoxin reductase component: BPTD_0594, BPTD_1633; 3-phenylpropionate/trans-cinnamate dioxygenase ferredoxin component: BPTD_0595.
  trans-3-Hydroxycinnamate <=> trans-2,3-Dihydroxycinnamate. trans-3-Hydroxycinnamate + Oxygen + NADH + H+ <=> trans-2,3-Dihydroxycinnamate + H2O + NAD+ (R06787, EC 1.14.13.127). Catalysed by 3-(3-hydroxy-phenyl)propionate hydroxylase: BPTD_3093.
  Acetate <=> Acetyl-CoA. ATP + Acetate + CoA <=> AMP + Diphosphate + Acetyl-CoA (R00235, EC 6.2.1.1). Catalysed by acetyl-CoA synthetase: BPTD_2334, BPTD_2366, BPTD_2841.
  10-Formyltetrahydrofolate <=> 5,10-Methenyltetrahydrofolate. 5,10-Methenyltetrahydrofolate + H2O <=> 10-Formyltetrahydrofolate + H+ (R01655, EC 3.5.4.9). Catalysed by methylenetetrahydrofolate dehydrogenase (NADP+) / methenyltetrahydrofolate cyclohydrolase: folD (BPTD_0985), folD (BPTD_2479).
  5,10-Methenyltetrahydrofolate <=> 5,10-Methylenetetrahydrofolate. 5,10-Methylenetetrahydrofolate + NADP+ <=> 5,10-Methenyltetrahydrofolate + NADPH (R01220, EC 1.5.1.5). Catalysed by methylenetetrahydrofolate dehydrogenase (NADP+) / methenyltetrahydrofolate cyclohydrolase: folD.
  5,10-Methylenetetrahydrofolate <=> 5-Methyltetrahydrofolate. 5-Methyltetrahydrofolate + NAD+ <=> 5,10-Methylenetetrahydrofolate + NADH + H+ (R07168, EC 1.5.1.54). Catalysed by methylenetetrahydrofolate reductase (NADH): BPTD_3030.
  (2R)-3-Sulfolactate <=> 3-Sulfopyruvate. (2R)-3-Sulfolactate + NAD+ <=> 3-Sulfopyruvate + NADH + H+ (R07136, EC 1.1.1.37). Catalysed by malate dehydrogenase: mdH.
  2-Hydroxycyclohexane-1-carbonyl-CoA <=> 2-Oxocyclohexane-1-carbonyl-CoA. 2-Hydroxycyclohexane-1-carbonyl-CoA + NAD+ <=> 2-Oxocyclohexane-1-carbonyl-CoA + NADH + H+ (R05582, EC 1.1.1.-). Catalysed by 2-hydroxycyclohexanecarboxyl-CoA dehydrogenase: BPTD_2061.
  3-Oxopropanoate <=> Acetyl-CoA. 3-Oxopropanoate + CoA + NAD+ <=> Acetyl-CoA + CO2 + NADH + H+ (R00705, EC 1.2.1.18, 1.2.1.27). Catalysed by malonate-semialdehyde dehydrogenase (acetylating) / methylmalonate-semialdehyde dehydrogenase: BPTD_1597, BPTD_2374.
  3-Oxopropanoate <=> Acetyl-CoA. 3-Oxopropanoate + CoA + NADP+ <=> Acetyl-CoA + CO2 + NADPH + H+ (R00706, EC 1.2.1.18). Catalysed by malonate-semialdehyde dehydrogenase (acetylating) / methylmalonate-semialdehyde dehydrogenase: BPTD_1597, BPTD_2374.
  (S)-Malate <=> Pyruvate + CO2. (S)-Malate + NADP+ <=> Pyruvate + CO2 + NADPH + H+ (R00216, EC 1.1.1.40). Catalysed by malate dehydrogenase (oxaloacetate-decarboxylating)(NADP+): maeB (BPTD_1057), maeB (BPTD_1113), maeB (BPTD_3408).
  Sulfate <=> Adenylyl sulfate. ATP + Sulfate <=> Diphosphate + Adenylyl sulfate (R00529, EC 2.7.7.4). Catalysed by sulfate adenylyltransferase subunit 2: cysD (BPTD_0966).
  Sulfite <=> Hydrogen sulfide. Hydrogen sulfide + 3 NADP+ + 3 H2O <=> Sulfite + 3 NADPH + 3 H+ (R00858, EC 1.8.1.2). Catalysed by sulfite reductase (NADPH) flavoprotein alpha-component: BPTD_1200; sulfite reductase (NADPH) hemoprotein beta-component: cysI (BPTD_3384).
  3-(Methylthio)propanoyl-CoA <=> 3-(Methylthio)acryloyl-CoA. 3-(Methylthio)propanoyl-CoA + Acceptor <=> 3-(Methylthio)acryloyl-CoA + Reduced acceptor (R11130, EC 1.3.99.41). Catalysed by 3-(methylsulfanyl)propanoyl-CoA dehydrogenase: BPTD_0959.
  Toluene <=> Benzyl alcohol. Benzyl alcohol + 2 Oxidized ferredoxin + H2O <=> Toluene + Oxygen + 2 Reduced ferredoxin + 2 H+ (R02550, EC 1.14.15.26, 1.14.13.-). Catalysed by toluene monooxygenase electron transfer component: BPTD_0064.
  4,5-Dihydroxyphthalate <=> 3,4-Dihydroxybenzoate. 4,5-Dihydroxyphthalate <=> 3,4-Dihydroxybenzoate + CO2 (R01635, EC 4.1.1.55). Catalysed by 4,5-dihydroxyphthalate decarboxylase: BPTD_0690.
  Thiosulfate <=> Tetrathionate. 2 Thiosulfate + 2 Ferricytochrome c <=> Tetrathionate + 2 Ferrocytochrome c (R00029, EC 1.8.2.2). Catalysed by thiosulfate dehydrogenase: BPTD_1561.
  Anthranilate <=> Catechol. Anthranilate + Oxygen + NADH + H+ <=> Catechol + Ammonia + CO2 + NAD+ (R00823, EC 1.14.12.1). Catalysed by anthranilate 1,2-dioxygenase large subunit: BPTD_0593; anthranilate 1,2-dioxygenase small subunit: BPTD_0592.
  Anthranilate <=> Catechol. Anthranilate + Oxygen + NADPH + H+ <=> Catechol + Ammonia + CO2 + NADP+ (R00825, EC 1.14.12.1). Catalysed by anthranilate 1,2-dioxygenase large subunit: BPTD_0593; anthranilate 1,2-dioxygenase small subunit: BPTD_0592.
  Acetaldehyde <=> Acetate. Acetaldehyde + NAD+ + H2O <=> Acetate + NADH + H+ (R00710, EC 1.2.1.3). Catalysed by aldehyde dehydrogenase (NAD+): BPTD_0468.
  Acetate <=> Acetyl-CoA. ATP + Acetate + CoA <=> ADP + Acetyl-CoA + Orthophosphate (R00229, EC 6.2.1.13). Catalysed by acetate---CoA ligase (ADP-forming): BPTD_0679, BPTD_1905.
  Acetaldehyde <=> Acetate. Acetaldehyde + NADP+ + H2O <=> Acetate + NADPH + H+ (R00711, EC 1.2.1.-). Catalysed by aldehyde dehydrogenase: acoD (BPTD_2123).
  Glycolate <=> Glyoxylate. Glycolate + NADP+ <=> Glyoxylate + NADPH + H+ (R00465, EC 1.1.1.79). Catalysed by glyoxylate/hydroxypyruvate reductase: BPTD_0249, BPTD_2263.
  Glycolate <=> Glyoxylate. Glycolate + Oxygen <=> Glyoxylate + Hydrogen peroxide (R00475, EC 1.1.3.15). Catalysed by glycolate dehydrogenase FAD-linked subunit: glcD (BPTD_2874); glycolate dehydrogenase FAD-binding subunit: glcE (BPTD_2873); glycolate dehydrogenase iron-sulfur subunit: glcF (BPTD_2872).
  Glycolate <=> Glyoxylate. Glycolate + Acceptor <=> Glyoxylate + Reduced acceptor (R00476, EC 1.1.99.14). Catalysed by glycolate dehydrogenase FAD-linked subunit: glcD; glycolate dehydrogenase FAD-binding subunit: glcE; glycolate dehydrogenase iron-sulfur subunit: glcF.
  Succinate <=> Succinyl-CoA. Succinyl-CoA + Acetate <=> Acetyl-CoA + Succinate (R10343, EC 2.8.3.18). Catalysed by succinyl-CoA:acetate CoA-transferase: BPTD_2002.
  Fumarate + Acetoacetate <=> 4-Fumarylacetoacetate. Acetoacetate + Fumarate <=> 4-Fumarylacetoacetate + H2O (R01364, EC 3.7.1.2). Catalysed by fumarylacetoacetase: fahA (BPTD_3097).
  (S)-Malate <=> Glyoxylate. (S)-Malate + CoA <=> Acetyl-CoA + H2O + Glyoxylate (R00472, EC 2.3.3.9). Catalysed by malate synthase: glcB (BPTD_3625).
  Pyruvate <=> Phosphoenolpyruvate. ATP + Pyruvate <=> ADP + Phosphoenolpyruvate (R00200, EC 2.7.1.40). Catalysed by pyruvate kinase: pykA (BPTD_3290).
